One subsystem of Lactobacillus reuteri strain 105c (Tjmoutinho/Lactobacillus), a genome-scale metabolic model of Limosilactobacillus reuteri: 8 reactions and 14 genes.
The model file names no subsystems; reactions are grouped by the subsystem or pathway that their identifiers have in BiGG, VMH, KEGG or MetaCyc, so a group may be only a fragment of its pathway.

reaction | equation | compartment | EC | gene rule | PMID
(R)-Lactate:ferricytochrome-c 2-oxidoreductase | 2 Cytochrome c3+ + D-Lactate ⇌ Pyruvate + 2 H+ + 2 Cytochrome c2+ | cytosol | 1.1.2.4 | 1598_._342_._peg_._1767 or 1598_._342_._peg_._1955 or 1598_._342_._peg_._734 or 1598_._342_._peg_._791 | -
ATP:pyruvate,water phosphotransferase | H2O + ATP + Pyruvate → Phosphate + AMP + Phosphoenolpyruvate + 3 H+ | cytosol | 2.7.9.2 | 1598_._342_._peg_._1181 | -
(R)-Lactate:NAD+ oxidoreductase | NAD + D-Lactate ⇌ NADH + Pyruvate + H+ | cytosol | 1.1.1.28 | (1598_._342_._peg_._1767 or 1598_._342_._peg_._1955 or 1598_._342_._peg_._734 or 1598_._342_._peg_._791) or (1598_._342_._peg_._1767 or 1598_._342_._peg_._1955 or 1598_._342_._peg_._734 or 1598_._342_._peg_._791) | -
(S)-Lactate:ferricytochrome-c 2-oxidoreductase | 2 Cytochrome c3+ + L-Lactate ⇌ Pyruvate + 2 H+ + 2 Cytochrome c2+ | cytosol | 1.1.2.3 | 1598_._342_._peg_._1135 or 1598_._342_._peg_._1380 or 1598_._342_._peg_._2085 or 1598_._342_._peg_._380 or 1598_._342_._peg_._473 | -
oxaloacetate carboxy-lyase (pyruvate-forming) | Oxaloacetate + H+ → CO2 + Pyruvate | cytosol | 1.1.1.38, 1.1.1.40, 4.1.1.112 | 1598_._342_._peg_._2078 | -
(S)-malate:NAD+ oxidoreductase (decarboxylating) | NAD + L-Malate → NADH + CO2 + Pyruvate | cytosol | 1.1.1.38, 1.1.1.39 | 1598_._342_._peg_._1884 | -
diphosphate:acetate phosphotransferase | PPi + Acetate ⇌ Phosphate + Acetylphosphate | cytosol | 2.7.2.12 | 1598_._342_._peg_._251 | -
(S)-lactate acetaldehyde-lyase (formate-forming) | L-Lactate ⇌ Formate + Acetaldehyde | cytosol | 4.1.2.36 | 1598_._342_._peg_._650 | -

Subsystem: Pyruvate metabolism